Opt224308_1_SEED_model (taylor-oconnell/gapfilling_metabolic_networks): Reactions with no subsystem (part 4 of 4)
Organism: Bacillus subtilis subsp. subtilis str. 168
453 reactions and 258 genes.

- FMNH2 + O2 + ethanesulfonate => H2O + Sulfite + FMN + Acetaldehyde in the cytosol. FMNH2-dependent monooxygenase (ethanesulfonate), encoded by 0000000.0.peg.885.
- H+ + ATP + fa6 + CoA => AMP + PPi + fa6coa in the cytosol. FACOAL160(ISO) (EC 6.2.1.3), encoded by 0000000.0.peg.1027 or 0000000.0.peg.1036 or 0000000.0.peg.1720 or 0000000.0.peg.1829 or 0000000.0.peg.2859 or 0000000.0.peg.417.
- H2O + Acetamide => NH3 + Acetate in the cytosol. Acetamide amidohydrolase (EC 3.5.1.4), encoded by 0000000.0.peg.1359.
- APS + trdrd => trdox + AMP + Sulfite in the cytosol. APSPTi (EC 1.8.4.10), encoded by 0000000.0.peg.1093 or 0000000.0.peg.1559.
- pendp + Isopentenyldiphosphate => all-trans-Hexaprenyl diphosphate + PPi in the cytosol. PPTT (EC 2.5.1.33), encoded by 0000000.0.peg.2278 and 0000000.0.peg.2280.
- all-trans-Hexaprenyl diphosphate + Isopentenyldiphosphate => all-trans-Heptaprenyl diphosphate + PPi in the cytosol. trans-hexaprenyltranstransferase (EC 2.5.1.30), encoded by 0000000.0.peg.2278 and 0000000.0.peg.2280.
- Isopentenyldiphosphate + all-trans-Heptaprenyl diphosphate => Farnesylfarnesylgeraniol + PPi in the cytosol. rxn12008 (EC 2.5.1.-), encoded by 0000000.0.peg.0.
- 0.7706 ATP + 0.9496 GTP + 0.6331 UTP + 0.5853 CTP <=> mRNA + 2.9386 PPi in the cytosol. mRNA synthesis, encoded by 0000000.0.peg.107 and 0000000.0.peg.108 and 0000000.0.peg.143 and 0000000.0.peg.1595 and 0000000.0.peg.1605 and 0000000.0.peg.1663 and 0000000.0.peg.2249 and 0000000.0.peg.2524 and 0000000.0.peg.2752 and 0000000.0.peg.4046 and 0000000.0.peg.4047 and 0000000.0.peg.4111 and 0000000.0.peg.893.
- ALCTT <=> 2-Oxo-3-hydroxyisovalerate in the cytosol. 2-Acetolactate methylmutase (EC 5.4.99.3), encoded by 0000000.0.peg.2832.
- Isethionate + FMNH2 + O2 => H2O + Sulfite + Glycolaldehyde + FMN in the cytosol. FMNH2-dependent monooxygenase (EC 1.14.14.5), encoded by 0000000.0.peg.885.
- H2O + AIR <=> 2 H+ + Phosphate + Toxopyrimidine + Glycolaldehyde + 0.5 O2 in the cytosol. 4-amino-5-hydroxymethyl-2-methylpyrimidine synthetase, encoded by 0000000.0.peg.878.
- UDP-glucose + 1,2-Dianteisopentadecanoyl-sn-glycerol <=> UDP + Monoglucosyl-1,2 dianteisopentadecanoylglycerol in the cytosol. anteisopentadecanoyl-UDP-glucosyltransferase (monoglucosyl), encoded by 0000000.0.peg.2198.
- UDP-glucose + Monoglucosyl-1,2 dianteisopentadecanoylglycerol <=> UDP + Diglucosyl-1,2 dianteisopentadecanoylglycerol in the cytosol. anteisopentadecanoyl-UDP-glucosyltransferase (diglucosyl), encoded by 0000000.0.peg.2198.
- Diglucosyl-1,2 dianteisopentadecanoylglycerol + 24 CDPglycerol <=> Anteisopentadecanoyllipoteichoic acid (n=24), linked, unsubstituted + 24 CMP in the cytosol. anteisopentadecanoyl-lipoteichoic acid synthesis (n=24), linked, unsubstituted (EC 2.7.8.12), encoded by 0000000.0.peg.3579.
- Anteisopentadecanoyllipoteichoic acid (n=24), linked, unsubstituted + H+ + 24 ATP + 24 D-Alanine => 24 AMP + 24 PPi + Anteisopentadecanoyllipoteichoic acid (n=24), linked, D-alanine substituted in the cytosol. anteisopentadecanoyl-lipoteichoic acid synthesis (n=24), unlinked, D-alanine substituted, encoded by 0000000.0.peg.3858.
- Anteisopentadecanoyllipoteichoic acid (n=24), linked, unsubstituted + 24 UDP-N-acetylglucosamine <=> 24 UDP + Anteisopentadecanoyllipoteichoic acid (n=24), linked, N-acetyl-D-glucosamine in the cytosol. anteisopentadecanoyl-lipoteichoic acid synthesis (n=24), linked, N-acetylglucosamine substituted (EC 2.7.8.-), encoded by 0000000.0.peg.3559.
- Anteisopentadecanoyllipoteichoic acid (n=24), linked, unsubstituted + 24 UDP-glucose <=> 24 UDP + Anteisopentadecanoyllipoteichoic acid (n=24), linked, glucose substituted in the cytosol. anteisopentadecanoyl-lipoteichoic acid synthesis (n=24), linked, glucose substituted (EC 2.4.1.52), encoded by 0000000.0.peg.3580.
- N-Acetyl-beta-D-mannosaminyl-1,4-N-acetyl-D- glucosaminyldiphosphoundecaprenol + 45 CDPglycerol <=> Prenol-45n teichoic acid + 45 CMP in the cytosol. CDP-glycerol:poly(glycerophosphate) glycerophosphotransferase (EC 2.7.8.12), encoded by 0000000.0.peg.3579 and 0000000.0.peg.3583.
- 45 ATP + Prenol-45n teichoic acid + 45 D-Alanine => 45 AMP + Prenol-45n teichoic acid-alanine substituted + 45 PPi in the cytosol. D-alanine-poly(phosphoribitol) ligase (EC 6.1.1.13), encoded by 0000000.0.peg.3855 and 0000000.0.peg.3856 and 0000000.0.peg.3857 and 0000000.0.peg.3858.
- Prenol-45n teichoic acid + 45 UDP-glucose <=> 45 UDP + Prenol-45n teichoic acid-glucose substituted in the cytosol. Poly(glycerol-phosphate) alpha-glucosyltransferase (EC 2.4.1.52), encoded by 0000000.0.peg.3580.
- 1,2-Diacyl-sn-glycerol dioctadecanoyl + UDP-glucose <=> UDP + Monoglucosyl-1,2 distearoylglycerol in the cytosol. stearoyl-UDP-glucosyltransferase (monoglucosyl), encoded by 0000000.0.peg.2198.
- UDP-glucose + Monoglucosyl-1,2 distearoylglycerol <=> UDP + Diglucosyl-1,2 distearoylglycerol in the cytosol. stearoyl-UDP-glucosyltransferase (diglucosyl), encoded by 0000000.0.peg.2198.
- Diglucosyl-1,2 distearoylglycerol + 24 CDPglycerol <=> Stearoyllipoteichoic acid (n=24), linked, unsubstituted + 24 CMP in the cytosol. stearoyl-lipoteichoic acid synthesis (n=24), linked, unsubstituted (EC 2.7.8.12), encoded by 0000000.0.peg.3579.
- Stearoyllipoteichoic acid (n=24), linked, unsubstituted + 24 UDP-N-acetylglucosamine <=> 24 UDP + Stearoyllipoteichoic acid (n=24), linked, N-acetyl-D-glucosamine in the cytosol. stearoyl-lipoteichoic acid synthesis (n=24), linked, N-acetylglucosamine substituted (EC 2.7.8.-), encoded by 0000000.0.peg.3559.
- Stearoyllipoteichoic acid (n=24), linked, unsubstituted + 24 UDP-glucose <=> 24 UDP + Stearoyllipoteichoic acid (n=24), linked, glucose substituted in the cytosol. stearoyl-lipoteichoic acid synthesis (n=24), linked, glucose substituted (EC 2.4.1.52), encoded by 0000000.0.peg.3580.
- 24 ATP + Stearoyllipoteichoic acid (n=24), linked, unsubstituted + 24 D-Alanine => Stearoyllipoteichoic acid (n=24), linked, D-alanine substituted + 24 AMP + 24 PPi in the cytosol. stearoyl-lipoteichoic acid synthesis (n=24), unlinked, D-alanine substituted, encoded by 0000000.0.peg.3858.
- H2O + D-O-Phosphoserine => H+ + D-Serine + Phosphate in the cytosol. D-O-Phosphoserine phosphohydrolase (EC 3.1.3.3), encoded by 0000000.0.peg.474.
- gly-pro-L + H2O => H+ + L-Proline + Glycine in the cytosol. aminopeptidase, encoded by 0000000.0.peg.138 or 0000000.0.peg.2450 or 0000000.0.peg.3211 or 0000000.0.peg.769.
- 45 UDP-N-acetyl-D-galactosamine + 45 UDPglucuronate <=> teichuronic acid (GlcA + GalNac, 45 repeating unit) + 45 UMP + 45 H+ + 45 UDP in the cytosol. teichuronic acid (n=45), unlinked, GalNAc-GlcA repeated, encoded by 0000000.0.peg.3560 and 0000000.0.peg.3561 and 0000000.0.peg.3562 and 0000000.0.peg.3563 and 0000000.0.peg.3565 and 0000000.0.peg.3566.
- H2O + 30 UDP-N-acetyl-D-galactosamine + 30 UDP-glucose <=> 30 UMP + 30 UDP + tcam in the cytosol. TECA4S, encoded by 0000000.0.peg.3574 and 0000000.0.peg.3575.
- 3-Hydroxyisobutyrate + NAD <=> H+ + 3-Oxo-2-methylpropanoate + NADH in the cytosol. 3-Hydroxy-2-methylpropanoate:NAD+ oxidoreductase (EC 1.1.1.35), encoded by 0000000.0.peg.2420 or 0000000.0.peg.3289.
- 3-Oxo-2-methylpropanoate + NAD + CoA <=> Propionyl-CoA + CO2 + NADH in the cytosol. 2-Methyl-3-oxopropanoate:NAD+ oxidoreductase (CoA-propanoylating) (EC 1.2.1.27), encoded by 0000000.0.peg.3981.
- ATP + NH3 + Undecaprenyl-diphospho-N-acetylmuramoyl-(N-acetylglucosamine)-L-alanyl-D-glutamyl-L-lysyl-D-alanyl-D-alanine => H+ + Phosphate + Undecaprenyl-diphospho-N-acetylmuramoyl-(N-acetylglucosamine)-L-alanyl-D-glutaminyl-L-lysyl-D-alanyl-D-alanine + ADP in the cytosol. Undecaprenyl-diphospho-N-acetylmuramoyl-(N-acetylglucosamine)- (EC 6.3.1.2), encoded by 0000000.0.peg.1750.
- Taurine + FMNH2 + O2 => H2O + Aminoacetaldehyde + Sulfite + FMN in the cytosol. FMN-dependent monooxygenase (taurine) (EC 1.14.14.5), encoded by 0000000.0.peg.885.
- FAD + H2O + D-Alanine <=> Pyruvate + NH3 + FADH2 in the cytosol. D-Amino acid dehydrogenase (EC 1.4.99.1), encoded by 0000000.0.peg.3269.
- ALCTT + TPP <=> 2-Hydroxyethyl-ThPP + Pyruvate in the cytosol. 2-Acetolactate pyruvate-lyase (carboxylating) (EC 2.2.1.6), encoded by (0000000.0.peg.2833 and 0000000.0.peg.2834) or 0000000.0.peg.3608.
- 2-Hydroxyethyl-ThPP + 2-Oxobutyrate <=> 2-Aceto-2-hydroxybutanoate + TPP in the cytosol. (S)-2-Aceto-2-hydroxybutanoate pyruvate-lyase (carboxylating) (EC 2.2.1.6), encoded by 0000000.0.peg.2833 and 0000000.0.peg.2834.
- Ubiquinone-8 + FADH2 => FAD + Ubiquinol-8 in the cytosol. succinate dehyrdogenase, encoded by 0000000.0.peg.2846 and 0000000.0.peg.2847 and 0000000.0.peg.2848.
- H+ + (2E)-Tetradecenoyl-CoA + NADH => Myristoyl-CoA + NAD in the cytosol. acyl-CoA dehydrogenase (tetradecanoyl-CoA) (EC 1.3.99.3), encoded by 0000000.0.peg.3287 or 0000000.0.peg.3724 or 0000000.0.peg.452.
- H+ + ATP + fa12 + CoA => fa12coa + AMP + PPi in the cytosol. FACOAL170(anteiso) (EC 6.2.1.3), encoded by 0000000.0.peg.1027 or 0000000.0.peg.1036 or 0000000.0.peg.1720 or 0000000.0.peg.1829 or 0000000.0.peg.2859 or 0000000.0.peg.417.
- UDP-glucose + 1,2-Diisotetradecanoyl-sn-glycerol <=> Monoglucosyl-1,2 diisotetradecanoylglycerol + UDP in the cytosol. isotetradecanoyl-UDP-glucosyltransferase (monoglucosyl), encoded by 0000000.0.peg.2198.
- Monoglucosyl-1,2 diisotetradecanoylglycerol + UDP-glucose <=> UDP + Diglucosyl-1,2 diisotetradecanoylglycerol in the cytosol. isotetradecanoyl-UDP-glucosyltransferase (diglucosyl), encoded by 0000000.0.peg.2198.
- Diglucosyl-1,2 diisotetradecanoylglycerol + 24 CDPglycerol <=> Isotetradecanoyllipoteichoic acid (n=24), linked, unsubstituted + 24 CMP in the cytosol. isotetradecanoyl-lipoteichoic acid synthesis (n=24), linked, unsubstituted (EC 2.7.8.12), encoded by 0000000.0.peg.3579.
- Isotetradecanoyllipoteichoic acid (n=24), linked, unsubstituted + 24 UDP-glucose <=> Isotetradecanoyllipoteichoic acid (n=24), linked, glucose substituted + 24 UDP in the cytosol. isotetradecanoyl-lipoteichoic acid synthesis (n=24), linked, glucose substituted (EC 2.4.1.52), encoded by 0000000.0.peg.3580.
- Isotetradecanoyllipoteichoic acid (n=24), linked, unsubstituted + 24 ATP + 24 D-Alanine => 24 AMP + Isotetradecanoyllipoteichoic acid (n=24), linked, D-alanine substituted + 24 PPi in the cytosol. isotetradecanoyl-lipoteichoic acid synthesis (n=24), unlinked, D-alanine substituted, encoded by 0000000.0.peg.3858.
- Isotetradecanoyllipoteichoic acid (n=24), linked, unsubstituted + 24 UDP-N-acetylglucosamine <=> 24 UDP + Isotetradecanoyllipoteichoic acid (n=24), linked, N-acetyl-D-glucosamine in the cytosol. isotetradecanoyl-lipoteichoic acid synthesis (n=24), linked, N-acetylglucosamine substituted (EC 2.7.8.-), encoded by 0000000.0.peg.3559.
- H+ + ALCTT => CO2 + ACTN in the cytosol. 2-Acetolactate carboxy-lyase (EC 4.1.1.5), encoded by 0000000.0.peg.3607.
- H+ + AMP + Triphosphate <=> PPi + ADP in the cytosol. adenylate kinase (Inorganic triphosphate) (EC 2.7.4.3), encoded by 0000000.0.peg.137.
- H2O + DKDI => H+ + DKH in the cytosol. rxn03931 (EC 3.7.1.-), encoded by 0000000.0.peg.3978.
- ATP + DKH <=> DKHP + ADP in the cytosol. ATP:5-dehydro-2-deoxy-D-gluconate 6-phosphotransferase (EC 2.7.1.92), encoded by 0000000.0.peg.3979 and 0000000.0.peg.3980.
- ATP + NH3 + Undecaprenyl-diphospho-N-acetylmuramoyl--N-acetylglucosamine-L-ala-D-glu-meso-2-6-diaminopimeloyl-D-ala-D-ala => H+ + Phosphate + Undecaprenyl-diphospho-N-acetylmuramoyl-(N-acetylglucosamine)-L-alanyl-D-glutaminyl-meso-2,6-diaminopimeloyl-D-alanyl-D-alanine + ADP in the cytosol. Undecaprenyl-diphospho-N-acetylmuramoyl-(N-acetylglucosamine)- (EC 6.3.1.2), encoded by 0000000.0.peg.1750.
- H+ + ATP + CoA + fa3 => AMP + PPi + fa3coa in the cytosol. FACOAL150(ISO) (EC 6.2.1.3), encoded by 0000000.0.peg.1027 or 0000000.0.peg.1036 or 0000000.0.peg.1720 or 0000000.0.peg.1829 or 0000000.0.peg.2859 or 0000000.0.peg.417.
- ADP-L-glycero-D-manno-heptose + glucosyl-glucosyl-galactosyl-glucosyl-inner core oligosaccharide lipid A <=> core oligosaccharide lipid A + ADP in the cytosol. heptosyltransferase IV (LPS core synthesis) (EC 2.4.1.56), encoded by 0000000.0.peg.3091 or 0000000.0.peg.3094.
- UDP-glucose + 1,2-Diacyl-sn-glycerol dihexadecanoyl <=> UDP + Monoglucosyl-1,2 dipalmitoylglycerol in the cytosol. palmitoyl-UDP-glucosyltransferase (monoglucosyl), encoded by 0000000.0.peg.2198.
- UDP-glucose + Monoglucosyl-1,2 dipalmitoylglycerol <=> UDP + Diglucosyl-1,2 dipalmitoylglycerol in the cytosol. palmitoyl-UDP-glucosyltransferase (diglucosyl), encoded by 0000000.0.peg.2198.
- Diglucosyl-1,2 dipalmitoylglycerol + 24 CDPglycerol <=> Palmitoyllipoteichoic acid (n=24), linked, unsubstituted + 24 CMP in the cytosol. palmitoyl-lipoteichoic acid synthesis (n=24), linked, unsubstituted (EC 2.7.8.12), encoded by 0000000.0.peg.3579.
- Palmitoyllipoteichoic acid (n=24), linked, unsubstituted + 24 UDP-glucose <=> 24 UDP + Palmitoyllipoteichoic acid (n=24), linked, glucose substituted in the cytosol. palmitoyl-lipoteichoic acid synthesis (n=24), linked, glucose substituted (EC 2.4.1.52), encoded by 0000000.0.peg.3580.
- Palmitoyllipoteichoic acid (n=24), linked, unsubstituted + 24 UDP-N-acetylglucosamine <=> 24 UDP + Palmitoyllipoteichoic acid (n=24), linked, N-acetyl-D-glucosamine in the cytosol. palmitoyl-lipoteichoic acid synthesis (n=24), linked, N-acetylglucosamine substituted (EC 2.7.8.-), encoded by 0000000.0.peg.3559.
- Palmitoyllipoteichoic acid (n=24), linked, unsubstituted + 24 ATP + 24 D-Alanine => 24 AMP + 24 PPi + Palmitoyllipoteichoic acid (n=24), linked, D-alanine substituted in the cytosol. palmitoyl-lipoteichoic acid synthesis (n=24), unlinked, D-alanine substituted, encoded by 0000000.0.peg.3858.
- H+ + ATP + fa4 + CoA => AMP + fa4coa + PPi in the cytosol. FACOAL150(anteiso) (EC 6.2.1.3), encoded by 0000000.0.peg.1027 or 0000000.0.peg.1036 or 0000000.0.peg.1720 or 0000000.0.peg.1829 or 0000000.0.peg.2859 or 0000000.0.peg.417.
- GMP + dATP <=> dADP + GDP in the cytosol. guanylate kinase (GMP:dATP) (EC 2.7.4.8), encoded by 0000000.0.peg.1570.
- H+ + Tartrate => CO2 + Glycerate in the cytosol. R-Tartrate carboxy-lyase (EC 4.1.1.73), encoded by 0000000.0.peg.401.
- H+ + 2-C-methyl-D-erythritol2-4-cyclodiphosphate + NADH => H2O + NAD + 1-Hydroxy-2-methyl-2-butenyl 4-diphosphate in the cytosol. MECDPDH, encoded by 0000000.0.peg.2511.
- TTP + NAD <=> NADP + dTDP in the cytosol. NAD kinase (dTTP) (EC 2.7.1.23), encoded by 0000000.0.peg.1162.
- 2 H2O + Arabinan <=> 3 L-Arabinose in the cytosol. alpha-N-arabinofuranosidase (EC 3.2.1.55), encoded by 0000000.0.peg.2854 or 0000000.0.peg.2875.
- (2E)-Hexadecenoyl-CoA + H+ + NADH => Palmitoyl-CoA + NAD in the cytosol. acyl-CoA dehydrogenase (hexadecanoyl-CoA) (EC 1.3.99.3), encoded by 0000000.0.peg.3287 or 0000000.0.peg.3724 or 0000000.0.peg.452.
- H2O + 1,3-Bisphospho-D-glycerate => 2 H+ + Phosphate + 3-Phosphoglycerate in the cytosol. 3-Phospho-D-glyceroyl phosphate phosphohydrolase (EC 3.6.1.7), encoded by 0000000.0.peg.764.
- H+ + ATP + fa1 + CoA => AMP + PPi + fa1coa in the cytosol. FACOAL140(ISO) (EC 6.2.1.3), encoded by 0000000.0.peg.1027 or 0000000.0.peg.1036 or 0000000.0.peg.1720 or 0000000.0.peg.1829 or 0000000.0.peg.2859 or 0000000.0.peg.417.
- H+ + (2E)-Dodecenoyl-CoA + NADH => Lauroyl-CoA + NAD in the cytosol. acyl-CoA dehydrogenase (dodecanoyl-CoA) (EC 1.3.99.3), encoded by 0000000.0.peg.3287 or 0000000.0.peg.3724 or 0000000.0.peg.452.
- FMNH2 + hexanesulfonate + O2 => hexanal + H2O + Sulfite + FMN in the cytosol. FMN-dependent monooxygenase (hexanesulfonate), encoded by 0000000.0.peg.885.
- 1,2-Diacyl-sn-glycerol ditetradecanoyl + UDP-glucose <=> UDP + Monoglucosyl-1,2 dimyristoylglycerol in the cytosol. myristoyl-UDP-glucosyltransferase (monoglucosyl), encoded by 0000000.0.peg.2198.
- UDP-glucose + Monoglucosyl-1,2 dimyristoylglycerol <=> Diglucosyl-1,2 dimyristoylglycerol + UDP in the cytosol. myristoyl-UDP-glucosyltransferase (diglucosyl), encoded by 0000000.0.peg.2198.
- Diglucosyl-1,2 dimyristoylglycerol + 24 CDPglycerol <=> Myristoyllipoteichoic acid (n=24), linked, unsubstituted + 24 CMP in the cytosol. myristoyl-lipoteichoic acid synthesis (n=24), linked, unsubstituted (EC 2.7.8.12), encoded by 0000000.0.peg.3579.
- Myristoyllipoteichoic acid (n=24), linked, unsubstituted + 24 ATP + 24 D-Alanine => Myristoyllipoteichoic acid (n=24), linked, D-alanine substituted + 2 H+ + 24 AMP + 24 PPi in the cytosol. myristoyl-lipoteichoic acid synthesis (n=24), unlinked, D-alanine substituted, encoded by 0000000.0.peg.3858.
- Myristoyllipoteichoic acid (n=24), linked, unsubstituted + 24 UDP-N-acetylglucosamine <=> 24 UDP + Myristoyllipoteichoic acid (n=24), linked, N-acetyl-D-glucosamine in the cytosol. myristoyl-lipoteichoic acid synthesis (n=24), linked, N-acetylglucosamine substituted (EC 2.7.8.-), encoded by 0000000.0.peg.3559.
- Myristoyllipoteichoic acid (n=24), linked, unsubstituted + 24 UDP-glucose <=> Myristoyllipoteichoic acid (n=24), linked, glucose substituted + 24 UDP in the cytosol. myristoyl-lipoteichoic acid synthesis (n=24), linked, glucose substituted (EC 2.4.1.52), encoded by 0000000.0.peg.3580.
- H+ + hexadecanoyl-acp + Malonyl-acyl-carrierprotein- => ACP + CO2 + 3-Oxooctodecanoyl-ACP in the cytosol. 3-Oxooctodecanoyl-ACP:malonyl-[acyl-carrier-protein] C-acyltransferase (decarboxylating) (EC 2.3.1.0), encoded by 0000000.0.peg.1135.
- H+ + 3-Oxooctodecanoyl-ACP + NADPH <=> NADP + 3-Hydroxyoctodecanoyl-ACP in the cytosol. 3-Hydroxyoctodecanoyl-ACP:NADP+ oxidoreductase (EC 1.1.1.0), encoded by 0000000.0.peg.1593.
- 3-Hydroxyoctodecanoyl-ACP <=> H2O + trans-Octodec-2-enoyl-ACP in the cytosol. trans-Octodec-2-enoyl-ACP hydro-lyase (EC 4.2.1.0), encoded by 0000000.0.peg.3644.
- H+ + NADH + trans-Octodec-2-enoyl-ACP => Octodecanoyl-ACP + NAD in the cytosol. trans-Octodec-2-enoyl-ACP:NAD+ oxidoreductase (A-specific) (EC 1.3.1.0), encoded by 0000000.0.peg.1173.
- H+ + trans-Octodec-2-enoyl-ACP + NADPH => NADP + Octodecanoyl-ACP in the cytosol. Octodecanoyl-ACP:NADP+ oxidoreductase (A-specific) (EC 1.3.1.0), encoded by 0000000.0.peg.864.
- 1,2-Diisohexadecanoyl-sn-glycerol + UDP-glucose <=> UDP + Monoglucosyl-1,2 diisohexadecanoylglycerol in the cytosol. isohexadecanoyl-UDP-glucosyltransferase (monoglucosyl), encoded by 0000000.0.peg.2198.
- UDP-glucose + Monoglucosyl-1,2 diisohexadecanoylglycerol <=> Diglucosyl-1,2 diisohexadecanoylglycerol + UDP in the cytosol. isohexadecanoyl-UDP-glucosyltransferase (diglucosyl), encoded by 0000000.0.peg.2198.
- Diglucosyl-1,2 diisohexadecanoylglycerol + 24 CDPglycerol <=> Isohexadecanoyllipoteichoic acid (n=24), linked, unsubstituted + 24 CMP in the cytosol. isohexadecanoyl-lipoteichoic acid synthesis (n=24), linked, unsubstituted (EC 2.7.8.12), encoded by 0000000.0.peg.3579.
- Isohexadecanoyllipoteichoic acid (n=24), linked, unsubstituted + 24 UDP-glucose <=> 24 UDP + Isohexadecanoyllipoteichoic acid (n=24), linked, glucose substituted in the cytosol. isohexadecanoyl-lipoteichoic acid synthesis (n=24), linked, glucose substituted (EC 2.4.1.52), encoded by 0000000.0.peg.3580.
- Isohexadecanoyllipoteichoic acid (n=24), linked, unsubstituted + 24 UDP-N-acetylglucosamine <=> 24 UDP + Isohexadecanoyllipoteichoic acid (n=24), linked, N-acetyl-D-glucosamine in the cytosol. isohexadecanoyl-lipoteichoic acid synthesis (n=24), linked, N-acetylglucosamine substituted (EC 2.7.8.-), encoded by 0000000.0.peg.3559.
- 24 ATP + Isohexadecanoyllipoteichoic acid (n=24), linked, unsubstituted + 24 D-Alanine => 24 AMP + 24 PPi + Isohexadecanoyllipoteichoic acid (n=24), linked, D-alanine substituted in the cytosol. isohexadecanoyl-lipoteichoic acid synthesis (n=24), unlinked, D-alanine substituted, encoded by 0000000.0.peg.3858.
- H+ + ATP + CoA + fa11 => AMP + fa11coa + PPi in the cytosol. FACOAL170(ISO) (EC 6.2.1.3), encoded by 0000000.0.peg.1027 or 0000000.0.peg.1036 or 0000000.0.peg.1720 or 0000000.0.peg.1829 or 0000000.0.peg.2859 or 0000000.0.peg.417.
- Maltose + Acetyl-CoA => Acetyl-maltose + CoA in the cytosol. Acetyl-CoA:maltose O-acetyltransferase (EC 2.3.1.79), encoded by 0000000.0.peg.4091.
- Sulfoacetate + FMNH2 + O2 => H2O + Glyoxalate + Sulfite + FMN in the cytosol. FMNH2-dependent monooxygenase (sulfoacetate), encoded by 0000000.0.peg.885.
- fe3 [extracellular space] + 2 Citrate [extracellular space] + ATP [cytosol] + H2O [cytosol] => fe3 [cytosol] + H+ [cytosol] + 2 Citrate [cytosol] + Phosphate [cytosol] + ADP [cytosol]. iron (III) dicitrate transport via ABC system, encoded by 0000000.0.peg.3299 or (0000000.0.peg.844 and 0000000.0.peg.845 and 0000000.0.peg.846).
- Citrate <=> Isocitrate in the cytosol. citrate hydro-lyase (EC 4.2.1.3), encoded by 0000000.0.peg.1804.
- 2 Isobutyryl-CoA + O2 => 2 Methacrylyl-CoA + 2 H2O in the cytosol. 2-Methylpropanoyl-CoA:oxygen 2,3-oxidoreductase (EC 1.3.99.2), encoded by 0000000.0.peg.2419.
- UDP-glucose + 1,2-Diisoheptadecanoyl-sn-glycerol <=> Monoglucosyl-1,2 diisoheptadecanoylglycerol + UDP in the cytosol. isoheptadecanoyl-UDP-glucosyltransferase (monoglucosyl), encoded by 0000000.0.peg.2198.
- Monoglucosyl-1,2 diisoheptadecanoylglycerol + UDP-glucose <=> UDP + Diglucosyl-1,2 diisoheptadecanoylglycerol in the cytosol. isoheptadecanoyl-UDP-glucosyltransferase (diglucosyl), encoded by 0000000.0.peg.2198.
- Diglucosyl-1,2 diisoheptadecanoylglycerol + 24 CDPglycerol <=> Isoheptadecanoyllipoteichoic acid (n=24), linked, unsubstituted + 24 CMP in the cytosol. isoheptadecanoyl-lipoteichoic acid synthesis (n=24), linked, unsubstituted (EC 2.7.8.12), encoded by 0000000.0.peg.3579.
- Isoheptadecanoyllipoteichoic acid (n=24), linked, unsubstituted + 24 UDP-glucose <=> 24 UDP + Isoheptadecanoyllipoteichoic acid (n=24), linked, glucose substituted in the cytosol. isoheptadecanoyl-lipoteichoic acid synthesis (n=24), linked, glucose substituted (EC 2.4.1.52), encoded by 0000000.0.peg.3580.
- 24 ATP + Isoheptadecanoyllipoteichoic acid (n=24), linked, unsubstituted + 24 D-Alanine => 24 AMP + 24 PPi + Isoheptadecanoyllipoteichoic acid (n=24), linked, D-alanine substituted in the cytosol. isoheptadecanoyl-lipoteichoic acid synthesis (n=24), unlinked, D-alanine substituted, encoded by 0000000.0.peg.3858.
- Isoheptadecanoyllipoteichoic acid (n=24), linked, unsubstituted + 24 UDP-N-acetylglucosamine <=> Isoheptadecanoyllipoteichoic acid (n=24), linked, N-acetyl-D-glucosamine + 24 UDP in the cytosol. isoheptadecanoyl-lipoteichoic acid synthesis (n=24), linked, N-acetylglucosamine substituted (EC 2.7.8.-), encoded by 0000000.0.peg.3559.
- 2 N-(omega)-Hydroxyarginine + O2 + NADPH <=> 2 NO + 3 H+ + NADP + 2 Citrulline in the cytosol. N-(omega)-Hydroxyarginine,NADPH:oxygen oxidoreductase (EC 1.14.13.39), encoded by 0000000.0.peg.763.
- 2 NO + NADH + 2 O2 <=> H+ + 2 Nitrate + NAD in the cytosol. nitric oxide, NAD(P)H2:oxygen oxidoreductase (EC 1.14.12.17), encoded by 0000000.0.peg.1306.
- 2 NO + 2 O2 + NADPH <=> H+ + NADP + 2 Nitrate in the cytosol. nitric oxide, NADPH2:oxygen oxidoreductase (EC 1.14.12.17), encoded by 0000000.0.peg.1306.
- ATP + AIR + H2CO3 => 5'-Phosphoribosyl-4-carboxy-5-aminoimidazole + H+ + Phosphate + ADP in the cytosol. NCAIR synthetase and NCAIR mutase, encoded by 0000000.0.peg.643 and 0000000.0.peg.644.
- H+ + NADH + (2E)-Octenoyl-CoA => NAD + Octanoyl-CoA in the cytosol. acyl-CoA dehydrogenase (octanoyl-CoA) (EC 1.3.99.3), encoded by 0000000.0.peg.3287 or 0000000.0.peg.3724 or 0000000.0.peg.452.
- UDP-glucose + 1,2-Diisopentadecanoyl-sn-glycerol <=> Monoglucosyl-1,2 diisopentadecanoylglycerol + UDP in the cytosol. isopentadecanoyl-UDP-glucosyltransferase (monoglucosyl), encoded by 0000000.0.peg.2198.
- Monoglucosyl-1,2 diisopentadecanoylglycerol + UDP-glucose <=> UDP + Diglucosyl-1,2 diisopentadecanoylglycerol in the cytosol. isopentadecanoyl-UDP-glucosyltransferase (diglucosyl), encoded by 0000000.0.peg.2198.
- Diglucosyl-1,2 diisopentadecanoylglycerol + 24 CDPglycerol <=> Isopentadecanoyllipoteichoic acid (n=24), linked, unsubstituted + 24 CMP in the cytosol. isopentadecanoyl-lipoteichoic acid synthesis (n=24), linked, unsubstituted (EC 2.7.8.12), encoded by 0000000.0.peg.3579.
- Isopentadecanoyllipoteichoic acid (n=24), linked, unsubstituted + 24 UDP-N-acetylglucosamine <=> Isopentadecanoyllipoteichoic acid (n=24), linked, N-acetyl-D-glucosamine + 24 UDP in the cytosol. isopentadecanoyl-lipoteichoic acid synthesis (n=24), linked, N-acetylglucosamine substituted (EC 2.7.8.-), encoded by 0000000.0.peg.3559.
- Isopentadecanoyllipoteichoic acid (n=24), linked, unsubstituted + 24 UDP-glucose <=> Isopentadecanoyllipoteichoic acid (n=24), linked, glucose substituted + 24 UDP in the cytosol. isopentadecanoyl-lipoteichoic acid synthesis (n=24), linked, glucose substituted (EC 2.4.1.52), encoded by 0000000.0.peg.3580.
- Isopentadecanoyllipoteichoic acid (n=24), linked, unsubstituted + 24 ATP + 24 D-Alanine => 24 AMP + Isopentadecanoyllipoteichoic acid (n=24), linked, D-alanine substituted + 24 PPi in the cytosol. isopentadecanoyl-lipoteichoic acid synthesis (n=24), unlinked, D-alanine substituted, encoded by 0000000.0.peg.3858.
- NG,NG-Dimethyl-L-arginine + H2O => (CH3)2NH + Citrulline in the cytosol. NG,NG-Dimethyl-L-arginine dimethylamidohydrolase (EC 3.5.3.18), encoded by 0000000.0.peg.1304.
- H+ <=> H_b in the extracellular space. EX H, no gene assigned.
- Glycogen <=> Glycogen_b in the extracellular space. EX Glycogen, no gene assigned.
- ATP + Holo-[carboxylase] + H2CO3 <=> H+ + Phosphate + Carboxybiotin-carboxyl-carrier protein + ADP in the cytosol. biotin-carboxyl-carrier-protein:carbon-dioxide ligase (ADP-forming) (EC 6.3.4.14), encoded by 0000000.0.peg.2248 and 0000000.0.peg.2438 and 0000000.0.peg.2439.
- Carboxybiotin-carboxyl-carrier protein + Acetyl-CoA <=> Holo-[carboxylase] + Malonyl-CoA in the cytosol. Acetyl-CoA:carbon-dioxide ligase (ADP-forming) (EC 6.4.1.2), encoded by 0000000.0.peg.2923 and 0000000.0.peg.2924.
- ADPglucose + glycogen(n-1) <=> ADP + Glycogen in the cytosol. glycogen synthase (ADPGlc) (EC 2.4.1.21), encoded by 0000000.0.peg.3098.
- H+ + Phosphate + Glycogen <=> Glucose-1-phosphate + glycogen(n-1) in the cytosol. cpd00155 phosphorylase (EC 2.4.1.1), encoded by 0000000.0.peg.3097.
- Homocysteine + L-Serine <=> H2O + Cystathionine in the cytosol. L-Serine hydro-lyase (adding homocysteine) (EC 4.2.1.22), encoded by 0000000.0.peg.2729.
- H2O + Cystathionine => Pyruvate + NH3 + Homocysteine in the cytosol. Cystathionine L-homocysteine-lyase (deaminating) (EC 4.4.1.8), encoded by 0000000.0.peg.1189.